Purine catabolism in Salmonella enterica subsp enterica serovar Heidelberg str 41566
Subsystem of AGORA2 Salmonella enterica subsp enterica serovar Heidelberg str 41566, a genome-scale metabolic model of Salmonella enterica subsp enterica serovar Heidelberg str 41566, version 2.01. It holds 17 reactions and 22 genes.

1. 5aizc decarboxylase (5AIZCDC), EC 4.1.1.21
   5-amino-1-(5-phospho-D-ribosyl)imidazole-4-carboxylate + H+ → 5-amino-1-(5-phospho-D-ribosyl)imidazole + CO2  (cytosol)
   Genes: (SEEH1566_RS45770 and SEEH1566_RS45775) or SEEH1566_RS45770 or SEEH1566_RS45775
   MetaNetX MNXR81638

2. 5-Hydroxyisourate amidohydrolase (5HISAH)
   5-Hydroxyisourate + H2O ⇌ 5-Hydroxy-2-oxo-4-ureido-2,5-dihydro-1H-imidazole-5-carboxylate + H+  (cytosol)
   Genes: WP_000459930.1 or SEEH1566_RS47340 or WP_000126610.1

3. Adenosine Deaminase (ADA), EC 3.5.4.4
   Adenosine + H2O + H+ → Inosine + Ammonium  (cytosol)
   Genes: SEEH1566_RS38520 or WP_000565565.1
   Rhea 24411; KEGG R01560; MetaNetX MNXR95432

4. Purine-Nucleoside Phosphorylase (Inosine) (PUNP5), EC 2.4.2.1, 2.4.2.15
   Inosine + phosphate ⇌ Hypoxanthine + alpha-D-Ribose 1-phosphate  (cytosol)
   Genes: SEEH1566_RS27620 or SEEH1566_RS32040 or (WP_001119748.1 or WP_000224870.1)
   Rhea 27649; KEGG R01863; MetaNetX MNXR103347

5. Purine-Nucleoside Phosphorylase (Deoxyinosine) (PUNP6), EC 2.4.2.1, 2.4.2.4
   Deoxyinosine + phosphate ⇌ 2-Deoxy-D-ribose 1-phosphate + Hypoxanthine  (cytosol)
   Genes: SEEH1566_RS27620 or SEEH1566_RS32040 or (WP_000224870.1 or WP_001119748.1)
   Rhea 27753; KEGG R02748; MetaNetX MNXR103348

6. Purine-Nucleoside Phosphorylase (Deoxyadenosine) (PUNP2), EC 2.4.2.1
   2-deoxyadenosine + phosphate ⇌ 2-Deoxy-D-ribose 1-phosphate + Adenine  (cytosol)
   Genes: SEEH1566_RS27620 or SEEH1566_RS32040 or (WP_001119748.1 or WP_000224870.1)
   Rhea 27745; KEGG R02557; MetaNetX MNXR103344

7. Purine-Nucleoside Phosphorylase (Deoxyguanosine) (PUNP4), EC 2.4.2.1, 2.4.2.4
   Deoxyguanosine + phosphate ⇌ 2-Deoxy-D-ribose 1-phosphate + Guanine  (cytosol)
   Genes: SEEH1566_RS27620 or SEEH1566_RS32040 or (WP_001119748.1 or WP_000224870.1)
   Rhea 27741; KEGG R01969; MetaNetX MNXR103346

8. Guanine Deaminase (GUAD), EC 3.5.4.3
   Guanine + H2O + H+ → Ammonium + Xanthine  (cytosol)
   Genes: SEEH1566_RS38520 or WP_000565565.1
   Rhea 14668; KEGG R01676; MetaNetX MNXR100464

9. Xanthine phosphoribosyltransferase, reversible (XPPTr), EC 2.4.2.22, 2.4.2.8
   Diphosphate + Xanthosine 5-phosphate ⇌ 5-Phospho-alpha-D-ribose 1-diphosphate + Xanthine  (cytosol)
   Genes: SEEH1566_RS31025 or SEEH1566_RS43825 or WP_001292018.1
   MetaNetX MNXR70076

10. Purine-Nucleoside Phosphorylase (Guanosine) (PUNP3), EC 2.4.2.1, 2.4.2.15
   Guanosine + phosphate ⇌ Guanine + alpha-D-Ribose 1-phosphate  (cytosol)
   Genes: SEEH1566_RS27620 or SEEH1566_RS32040 or (WP_001119748.1 or WP_000224870.1)
   Rhea 13236; KEGG R02147; MetaNetX MNXR103345

11. Purine nucleoside:orthophosphate ribosyltransferase (PNSDOPRT)
   Nebularine + phosphate ⇌ Purine + alpha-D-Ribose 1-phosphate  (cytosol)
   Genes: WP_001119748.1 or WP_000224870.1

12. adenosine hydrolase (ADNUC), EC 3.2.2.8
   Adenosine + H2O → Adenine + D-ribose  (cytosol)
   Genes: SEEH1566_RS41420
   MetaNetX MNXR68287

13. allantoinase (ALLTN), EC 3.5.2.5
   Allantoin + H2O → allantoate + H+  (cytosol)
   Genes: SEEH1566_RS45720
   MetaNetX MNXR81659

14. Allantoate amidinohydrolase (ALLTAH), EC 3.5.3.4
   allantoate + H2O ⇌ (-)-Ureidoglycolate + Urea  (cytosol)
   Genes: WP_000195682.1
   MetaNetX MNXR665

15. ureidoglycolate dehydrogenase (URDGLYCD), EC 1.1.1.154
   NAD+ + (-)-Ureidoglycolate → H+ + NADH + Oxalureate  (cytosol)
   Genes: (WP_000703872.1 or SEEH1566_RS45745 or WP_000104231.1) or (WP_000703872.1 or WP_000104231.1 or SEEH1566_RS45745)
   MetaNetX MNXR5296

16. (S)-urdglyc[c]:nad[c]P+ oxidoreductase (URDGLYCR), EC 1.1.1.154
   NADP+ + (-)-Ureidoglycolate ⇌ H+ + NADPH + Oxalureate  (cytosol)
   Genes: (WP_000703872.1 or SEEH1566_RS45745 or WP_000104231.1) or (WP_000104231.1 or SEEH1566_RS45745 or WP_000703872.1)
   MetaNetX MNXR6856

17. 5-Nucleotidase (IMP) (NTD11), EC 3.1.3.5, 3.1.3.99
   H2O + IMP → Inosine + phosphate  (cytosol)
   Genes: SEEH1566_RS36280 or SEEH1566_RS31990
   Rhea 27721; KEGG R01126; MetaNetX MNXR102030